One subsystem of AGORA 1.03 Corynebacterium ammoniagenes DSM 20306, a genome-scale metabolic model of Corynebacterium ammoniagenes DSM 20306: 9 reactions and 9 genes.

1. Adenosine phosphosulfate reductase (Menaquinol)
   Menaquinol 8 + Phosphoadenosine phosphosulfate -> 2 H+ + Menaquinone 8 + adenosine 3,5-bismonophosphate(4-) + Sulfite  (cytosol)
   Genes: 649754.3.peg.1475

2. AMP,sulfite:(FAD) oxidoreductase
   AMP + FAD + 2 H+ + Sulfite <-> 5-adenylyl sulfate(2-) + FADH2  (cytosol)

3. Sulfite reductase (ferredoxin)
   3 Oxidized ferredoxin + 3 H2O + Hydrogen sulfide <-> 3 Reduced ferredoxin + 2 H+ + Sulfite  (cytosol)
   Genes: g.2775.peg.842

4. sulfite reductase (NADPH2)
   5 H+ + 3 NADPH + Sulfite -> 3 H2O + Hydrogen sulfide + 3 NADP+  (cytosol)

5. Thiosulfate thiol sulfurtransferase
   2 Reduced glutathione + thiosulfate(2-) <-> Oxidized glutathione + Hydrogen sulfide + Sulfite  (cytosol)
   Genes: g.2775.peg.1878

6. Sulfate adenyltransferase, EC 2.7.7.4
   ATP + GTP + H2O + sulfate -> 5-adenylyl sulfate(2-) + GDP + phosphate + Diphosphate  (cytosol)
   Genes: 649754.3.peg.1473 or 649754.3.peg.1474

7. FMN-dependent monooxygenase taurine
   Reduced FMN + O2 + Taurine -> Aminoacetaldehyde + FMN + H2O + H+ + Sulfite  (cytosol)
   Genes: g.2775.peg.1572

8. AMP,sulfite:thioredoxin-disulfide oxidoreductase(adenosine-5-phosphosulfate-forming)
   H2O + Phosphoadenosine phosphosulfate + Reduced thioredoxin -> AMP + 2 H+ + phosphate + Sulfite + Oxidized thioredoxin  (cytosol)
   Genes: g.2775.peg.936 and g.2775.peg.936

9. Thioredoxin reductase (EC 1.8.1.9)
   H+ + NADPH + Oxidized thioredoxin <-> NADP+ + Reduced thioredoxin  (cytosol)
   Genes: g.2775.peg.879 or g.2775.peg.2339

Subsystem: Sulfur metabolism